One subsystem of sci_secondary_model (kaist-sbml/gem), a genome-scale metabolic model of Streptomyces coelicolor A3(2): 3 reactions and 24 genes.
The model file names no subsystems; reactions are grouped by the subsystem or pathway that their identifiers have in BiGG, VMH, KEGG or MetaCyc, so a group may be only a fragment of its pathway.

reaction | equation | compartment | EC | gene rule | PMID
acetyl-CoA synthase (propionate) | ATP + Coenzyme A + Propionate (n-C3:0) → AMP + Propanoyl-CoA + Diphosphate | cytoplasm | 6.2.1.17 | B446_RS27945 or B446_RS20495 | -
propionyl-CoA carboxylase | ATP + Bicarbonate + Propanoyl-CoA → ADP + H+ + (S)-Methylmalonyl-CoA + Phosphate | cytoplasm | 6.4.1.3 | ((B446_RS26080 or B446_RS27975 or B446_RS13455 or B446_RS23215 or B446_RS17210 or B446_RS14610) and (B446_RS23195 or B446_RS34315 or B446_RS17205 or B446_RS01050 or B446_RS14615)) or ((B446_RS26080 or B446_RS27975 or B446_RS13455 or B446_RS23215 or B446_RS17210 or B446_RS14610) and (B446_RS23195 or B446_RS34315 or B446_RS17205 or B446_RS01050 or B446_RS14615)) or (((B446_RS23195 or B446_RS34315 or B446_RS17205 or B446_RS01050 or B446_RS14615) or (B446_RS23195 or B446_RS34315 or B446_RS17205 or B446_RS01050 or B446_RS14615)) and (SCO4925 and (B446_RS26080 or B446_RS27975 or B446_RS13455 or B446_RS23215 or B446_RS14610))) | -
methylmalonate-semialdehyde dehydrogenase (methymalonate semialdehyde, non-decarboxylating) | Coenzyme A + (S)-Methylmalonate semialdehyde + Nicotinamide adenine dinucleotide → H+ + (R)-Methylmalonyl-CoA + Nicotinamide adenine dinucleotide - reduced | cytoplasm | - | B446_RS23155 or B446_RS14400 or B446_RS03160 or B446_RS20710 or B446_RS08820 or B446_RS12120 or B446_RS22765 or B446_RS08290 or B446_RS16885 or B446_RS26680 | -

Genes: B446_RS27945, B446_RS20495, B446_RS23155, B446_RS14400, B446_RS03160, B446_RS20710, B446_RS08820, B446_RS12120, B446_RS22765, B446_RS08290, B446_RS16885, B446_RS26680, B446_RS26080, B446_RS27975, B446_RS13455, B446_RS23215, B446_RS17210, B446_RS14610, B446_RS23195, B446_RS34315, B446_RS17205, B446_RS01050, B446_RS14615, SCO4925

Subsystem: Propanoate metabolism